Fatty acid metabolism - Shigella boydii Sb227 (serotype 4)
KEGG pathway sbo01212
Organism: Shigella boydii Sb227 (serotype 4) (Prokaryotes > Bacteria > Enterobacteria > Shigella)
Projected from a reference pathway through KEGG orthologs, so not all of it need apply to this organism.
Class: Pathway map

Fatty acid biosynthesis, elongation (module M00083, complete in this genome)
Step 1: Acetyl-[acyl-carrier protein] + Malonyl-[acyl-carrier protein] => Acetoacetyl-[acp]. Acetyl-[acyl-carrier protein] + Malonyl-[acyl-carrier protein] <=> Acetoacetyl-[acp] + CO2 + Acyl-carrier protein (R04355, EC 2.3.1.179, 2.3.1.41). Catalysed by 3-oxoacyl-[acyl-carrier-protein] synthase I: fabB (SBO_2360); 3-oxoacyl-[acyl-carrier-protein] synthase II: fabF (SBO_1968).
Step 2: Acetoacetyl-[acp] => (3R)-3-Hydroxybutanoyl-[acyl-carrier protein]. (3R)-3-Hydroxybutanoyl-[acyl-carrier protein] + NADP+ <=> Acetoacetyl-[acp] + NADPH + H+ (R04533, EC 1.1.1.100). Catalysed by 3-oxoacyl-[acyl-carrier protein] reductase: fabG (SBO_1970).
Step 3: (3R)-3-Hydroxybutanoyl-[acyl-carrier protein] => But-2-enoyl-[acyl-carrier protein]. (3R)-3-Hydroxybutanoyl-[acyl-carrier protein] <=> But-2-enoyl-[acyl-carrier protein] + H2O (R04428, EC 4.2.1.59). Catalysed by 3-hydroxyacyl-[acyl-carrier protein] dehydratase / trans-2-decenoyl-[acyl-carrier protein] isomerase: fabA (SBO_2277); 3-hydroxyacyl-[acyl-carrier-protein] dehydratase: fabZ (SBO_0168).
Step 4: But-2-enoyl-[acyl-carrier protein] => Butyryl-[acp]. Butyryl-[acp] + NAD+ <=> But-2-enoyl-[acyl-carrier protein] + NADH + H+ (R04429, EC 1.3.1.9). Catalysed by enoyl-[acyl-carrier protein] reductase I: fabI (SBO_1774). Alternatively: Butyryl-[acp] + NADP+ <=> But-2-enoyl-[acyl-carrier protein] + NADPH + H+ (R04430, EC 1.3.1.10). Catalysed by enoyl-[acyl-carrier protein] reductase I: fabI.
Step 5: Butyryl-[acp] + Malonyl-[acyl-carrier protein] => 3-Oxohexanoyl-[acp]. Butyryl-[acp] + Malonyl-[acyl-carrier protein] <=> 3-Oxohexanoyl-[acp] + CO2 + Acyl-carrier protein (R04952, EC 2.3.1.179, 2.3.1.41). Catalysed by 3-oxoacyl-[acyl-carrier-protein] synthase I: fabB; 3-oxoacyl-[acyl-carrier-protein] synthase II: fabF.
Step 6: 3-Oxohexanoyl-[acp] => (3R)-3-Hydroxyhexanoyl-[acyl-carrier protein]. (3R)-3-Hydroxyhexanoyl-[acyl-carrier protein] + NADP+ <=> 3-Oxohexanoyl-[acp] + NADPH + H+ (R04953, EC 1.1.1.100). Catalysed by 3-oxoacyl-[acyl-carrier protein] reductase: fabG.
Step 7: (3R)-3-Hydroxyhexanoyl-[acyl-carrier protein] => trans-Hex-2-enoyl-[acp]. (3R)-3-Hydroxyhexanoyl-[acyl-carrier protein] <=> trans-Hex-2-enoyl-[acp] + H2O (R04954, EC 4.2.1.59). Catalysed by 3-hydroxyacyl-[acyl-carrier protein] dehydratase / trans-2-decenoyl-[acyl-carrier protein] isomerase: fabA; 3-hydroxyacyl-[acyl-carrier-protein] dehydratase: fabZ.
Step 8: trans-Hex-2-enoyl-[acp] => Hexanoyl-[acp]. Hexanoyl-[acp] + NAD+ <=> trans-Hex-2-enoyl-[acp] + NADH + H+ (R04955, EC 1.3.1.9). Catalysed by enoyl-[acyl-carrier protein] reductase I: fabI. Alternatively: Hexanoyl-[acp] + NADP+ <=> trans-Hex-2-enoyl-[acp] + NADPH + H+ (R04956, EC 1.3.1.10). Catalysed by enoyl-[acyl-carrier protein] reductase I: fabI.
Step 9: Hexanoyl-[acp] + Malonyl-[acyl-carrier protein] => 3-Oxooctanoyl-[acp]. Hexanoyl-[acp] + Malonyl-[acyl-carrier protein] <=> 3-Oxooctanoyl-[acp] + CO2 + Acyl-carrier protein (R04957, EC 2.3.1.179, 2.3.1.41). Catalysed by 3-oxoacyl-[acyl-carrier-protein] synthase I: fabB; 3-oxoacyl-[acyl-carrier-protein] synthase II: fabF.
Step 10: 3-Oxooctanoyl-[acp] => (3R)-3-Hydroxyoctanoyl-[acyl-carrier protein]. (3R)-3-Hydroxyoctanoyl-[acyl-carrier protein] + NADP+ <=> 3-Oxooctanoyl-[acp] + NADPH + H+ (R04536, EC 1.1.1.100). Catalysed by 3-oxoacyl-[acyl-carrier protein] reductase: fabG.
Step 11: (3R)-3-Hydroxyoctanoyl-[acyl-carrier protein] => trans-Oct-2-enoyl-[acp]. (3R)-3-Hydroxyoctanoyl-[acyl-carrier protein] <=> trans-Oct-2-enoyl-[acp] + H2O (R04537, EC 4.2.1.59). Catalysed by 3-hydroxyacyl-[acyl-carrier protein] dehydratase / trans-2-decenoyl-[acyl-carrier protein] isomerase: fabA; 3-hydroxyacyl-[acyl-carrier-protein] dehydratase: fabZ.
Step 12: trans-Oct-2-enoyl-[acp] => Octanoyl-[acp]. Octanoyl-[acp] + NAD+ <=> trans-Oct-2-enoyl-[acp] + NADH + H+ (R04958, EC 1.3.1.9). Catalysed by enoyl-[acyl-carrier protein] reductase I: fabI. Alternatively: Octanoyl-[acp] + NADP+ <=> trans-Oct-2-enoyl-[acp] + NADPH + H+ (R04959, EC 1.3.1.10). Catalysed by enoyl-[acyl-carrier protein] reductase I: fabI.
Step 13: Octanoyl-[acp] + Malonyl-[acyl-carrier protein] => 3-Oxodecanoyl-[acp]. Octanoyl-[acp] + Malonyl-[acyl-carrier protein] <=> 3-Oxodecanoyl-[acp] + CO2 + Acyl-carrier protein (R04960, EC 2.3.1.179, 2.3.1.41). Catalysed by 3-oxoacyl-[acyl-carrier-protein] synthase I: fabB; 3-oxoacyl-[acyl-carrier-protein] synthase II: fabF.
Step 14: 3-Oxodecanoyl-[acp] => (3R)-3-Hydroxydecanoyl-[acyl-carrier protein]. (3R)-3-Hydroxydecanoyl-[acyl-carrier protein] + NADP+ <=> 3-Oxodecanoyl-[acp] + NADPH (R04534, EC 1.1.1.100). Catalysed by 3-oxoacyl-[acyl-carrier protein] reductase: fabG.
Step 15: (3R)-3-Hydroxydecanoyl-[acyl-carrier protein] => trans-Dec-2-enoyl-[acp]. (3R)-3-Hydroxydecanoyl-[acyl-carrier protein] <=> trans-Dec-2-enoyl-[acp] + H2O (R04535, EC 4.2.1.59). Catalysed by 3-hydroxyacyl-[acyl-carrier protein] dehydratase / trans-2-decenoyl-[acyl-carrier protein] isomerase: fabA; 3-hydroxyacyl-[acyl-carrier-protein] dehydratase: fabZ.
Step 16: trans-Dec-2-enoyl-[acp] => Decanoyl-[acp]. Decanoyl-[acp] + NAD+ <=> trans-Dec-2-enoyl-[acp] + NADH + H+ (R04961, EC 1.3.1.9). Catalysed by enoyl-[acyl-carrier protein] reductase I: fabI. Alternatively: Decanoyl-[acp] + NADP+ <=> trans-Dec-2-enoyl-[acp] + NADPH + H+ (R04962, EC 1.3.1.10). Catalysed by enoyl-[acyl-carrier protein] reductase I: fabI.
Step 17: Decanoyl-[acp] + Malonyl-[acyl-carrier protein] => 3-Oxododecanoyl-[acp]. Decanoyl-[acp] + Malonyl-[acyl-carrier protein] <=> 3-Oxododecanoyl-[acp] + CO2 + Acyl-carrier protein (R04963, EC 2.3.1.179, 2.3.1.41). Catalysed by 3-oxoacyl-[acyl-carrier-protein] synthase I: fabB; 3-oxoacyl-[acyl-carrier-protein] synthase II: fabF.
Step 18: 3-Oxododecanoyl-[acp] => (3R)-3-Hydroxydodecanoyl-[acyl-carrier protein]. (3R)-3-Hydroxydodecanoyl-[acyl-carrier protein] + NADP+ <=> 3-Oxododecanoyl-[acp] + NADPH + H+ (R04964, EC 1.1.1.100). Catalysed by 3-oxoacyl-[acyl-carrier protein] reductase: fabG.
Step 19: (3R)-3-Hydroxydodecanoyl-[acyl-carrier protein] => trans-Dodec-2-enoyl-[acp]. (3R)-3-Hydroxydodecanoyl-[acyl-carrier protein] <=> trans-Dodec-2-enoyl-[acp] + H2O (R04965, EC 4.2.1.59). Catalysed by 3-hydroxyacyl-[acyl-carrier protein] dehydratase / trans-2-decenoyl-[acyl-carrier protein] isomerase: fabA; 3-hydroxyacyl-[acyl-carrier-protein] dehydratase: fabZ.
Step 20: trans-Dodec-2-enoyl-[acp] => Dodecanoyl-[acyl-carrier protein]. Dodecanoyl-[acyl-carrier protein] + NAD+ <=> trans-Dodec-2-enoyl-[acp] + NADH + H+ (R04724, EC 1.3.1.9). Catalysed by enoyl-[acyl-carrier protein] reductase I: fabI. Alternatively: Dodecanoyl-[acyl-carrier protein] + NADP+ <=> trans-Dodec-2-enoyl-[acp] + NADPH + H+ (R04725, EC 1.3.1.10). Catalysed by enoyl-[acyl-carrier protein] reductase I: fabI.
Step 21: Dodecanoyl-[acyl-carrier protein] + Malonyl-[acyl-carrier protein] => 3-Oxotetradecanoyl-[acp]. Dodecanoyl-[acyl-carrier protein] + Malonyl-[acyl-carrier protein] <=> 3-Oxotetradecanoyl-[acp] + CO2 + Acyl-carrier protein (R04726, EC 2.3.1.179, 2.3.1.41). Catalysed by 3-oxoacyl-[acyl-carrier-protein] synthase I: fabB; 3-oxoacyl-[acyl-carrier-protein] synthase II: fabF.
Step 22: 3-Oxotetradecanoyl-[acp] => (3R)-3-Hydroxytetradecanoyl-[acyl-carrier protein]. (3R)-3-Hydroxytetradecanoyl-[acyl-carrier protein] + NADP+ <=> 3-Oxotetradecanoyl-[acp] + NADPH + H+ (R04566, EC 1.1.1.100). Catalysed by 3-oxoacyl-[acyl-carrier protein] reductase: fabG.
Step 23: (3R)-3-Hydroxytetradecanoyl-[acyl-carrier protein] => trans-Tetradec-2-enoyl-[acp]. (3R)-3-Hydroxytetradecanoyl-[acyl-carrier protein] <=> trans-Tetradec-2-enoyl-[acp] + H2O (R04568, EC 4.2.1.59). Catalysed by 3-hydroxyacyl-[acyl-carrier protein] dehydratase / trans-2-decenoyl-[acyl-carrier protein] isomerase: fabA; 3-hydroxyacyl-[acyl-carrier-protein] dehydratase: fabZ.
Step 24: trans-Tetradec-2-enoyl-[acp] => Tetradecanoyl-[acp]. Tetradecanoyl-[acp] + NAD+ <=> trans-Tetradec-2-enoyl-[acp] + NADH + H+ (R04966, EC 1.3.1.9). Catalysed by enoyl-[acyl-carrier protein] reductase I: fabI. Alternatively: Tetradecanoyl-[acp] + NADP+ <=> trans-Tetradec-2-enoyl-[acp] + NADPH + H+ (R04967, EC 1.3.1.10). Catalysed by enoyl-[acyl-carrier protein] reductase I: fabI.
Step 25: Tetradecanoyl-[acp] + Malonyl-[acyl-carrier protein] => 3-Oxohexadecanoyl-[acp]. Tetradecanoyl-[acp] + Malonyl-[acyl-carrier protein] <=> 3-Oxohexadecanoyl-[acp] + CO2 + Acyl-carrier protein (R04968, EC 2.3.1.179, 2.3.1.41). Catalysed by 3-oxoacyl-[acyl-carrier-protein] synthase I: fabB; 3-oxoacyl-[acyl-carrier-protein] synthase II: fabF.
Step 26: 3-Oxohexadecanoyl-[acp] => (3R)-3-Hydroxypalmitoyl-[acyl-carrier protein]. (3R)-3-Hydroxypalmitoyl-[acyl-carrier protein] + NADP+ <=> 3-Oxohexadecanoyl-[acp] + NADPH + H+ (R04543, EC 1.1.1.100). Catalysed by 3-oxoacyl-[acyl-carrier protein] reductase: fabG.
Step 27: (3R)-3-Hydroxypalmitoyl-[acyl-carrier protein] => trans-Hexadec-2-enoyl-[acp]. (3R)-3-Hydroxypalmitoyl-[acyl-carrier protein] <=> trans-Hexadec-2-enoyl-[acp] + H2O (R04544, EC 4.2.1.59). Catalysed by 3-hydroxyacyl-[acyl-carrier protein] dehydratase / trans-2-decenoyl-[acyl-carrier protein] isomerase: fabA; 3-hydroxyacyl-[acyl-carrier-protein] dehydratase: fabZ.
Step 28: trans-Hexadec-2-enoyl-[acp] => Hexadecanoyl-[acp]. Hexadecanoyl-[acp] + NAD+ <=> trans-Hexadec-2-enoyl-[acp] + NADH + H+ (R04969, EC 1.3.1.9). Catalysed by enoyl-[acyl-carrier protein] reductase I: fabI. Alternatively: Hexadecanoyl-[acp] + NADP+ <=> trans-Hexadec-2-enoyl-[acp] + NADPH + H+ (R04970, EC 1.3.1.10). Catalysed by enoyl-[acyl-carrier protein] reductase I: fabI.

Fatty acid biosynthesis, initiation (module M00082, complete in this genome)
Step 1: Acetyl-CoA => Malonyl-CoA. ATP + Acetyl-CoA + HCO3- <=> ADP + Orthophosphate + Malonyl-CoA (R00742, EC 6.4.1.2). Catalysed by acetyl-CoA carboxylase, biotin carboxylase subunit: accC (SBO_3132); acetyl-CoA carboxylase carboxyl transferase subunit alpha: accA (SBO_0173); acetyl-CoA carboxylase carboxyl transferase subunit beta: accD (SBO_2353); acetyl-CoA carboxylase biotin carboxyl carrier protein: accB (SBO_3133).
Step 2: Malonyl-CoA => Malonyl-[acyl-carrier protein]. Malonyl-CoA + Acyl-carrier protein <=> CoA + Malonyl-[acyl-carrier protein] (R01626, EC 2.3.1.39). Catalysed by [acyl-carrier-protein] S-malonyltransferase: fabD (SBO_1971).
Step 3: From the substrate of step 1: Acetyl-CoA => Acetyl-[acyl-carrier protein]. Reaction R01624. No gene is listed for this step.
Step 4: Acetyl-[acyl-carrier protein] + Malonyl-[acyl-carrier protein] => Acetoacetyl-[acp]. Reaction R04355 (fabB, fabF), as in step 1 of module M00083.
- Alternative to steps 3-4: Acetyl-CoA + Malonyl-[acyl-carrier protein] => Acetoacetyl-[acp]. Acetyl-CoA + Malonyl-[acyl-carrier protein] <=> Acetoacetyl-[acp] + CoA + CO2 (R10707, EC 2.3.1.180). Catalysed by 3-oxoacyl-[acyl-carrier-protein] synthase III: fabH (SBO_1972).

beta-Oxidation (module M00087, partly present)
Step 1: Palmitoyl-CoA => trans-Hexadec-2-enoyl-CoA. Reaction R01279. No gene is listed for this step.
Step 2: trans-Hexadec-2-enoyl-CoA <=> (S)-3-Hydroxyhexadecanoyl-CoA. (S)-3-Hydroxyhexadecanoyl-CoA <=> trans-Hexadec-2-enoyl-CoA + H2O (R04738, EC 4.2.1.17). Catalysed by 3-hydroxyacyl-CoA dehydrogenase / enoyl-CoA hydratase / 3-hydroxybutyryl-CoA epimerase: SBO_2379.
Step 3: (S)-3-Hydroxyhexadecanoyl-CoA <=> 3-Oxopalmitoyl-CoA. (S)-3-Hydroxyhexadecanoyl-CoA + NAD+ <=> 3-Oxopalmitoyl-CoA + NADH + H+ (R04737, EC 1.1.1.35). Catalysed by 3-hydroxyacyl-CoA dehydrogenase / enoyl-CoA hydratase / 3-hydroxybutyryl-CoA epimerase: SBO_2379.
Step 4: 3-Oxopalmitoyl-CoA <=> Tetradecanoyl-CoA + Acetyl-CoA. Tetradecanoyl-CoA + Acetyl-CoA <=> CoA + 3-Oxopalmitoyl-CoA (R03991, EC 2.3.1.16). Catalysed by acetyl-CoA acyltransferase: SBO_2380, fadA (SBO_3857).
Step 5: Tetradecanoyl-CoA => trans-Tetradec-2-enoyl-CoA. Reaction R03990. No gene is listed for this step.
Step 6: trans-Tetradec-2-enoyl-CoA <=> (S)-3-Hydroxytetradecanoyl-CoA. (S)-3-Hydroxytetradecanoyl-CoA <=> trans-Tetradec-2-enoyl-CoA + H2O (R04740, EC 4.2.1.17). Catalysed by 3-hydroxyacyl-CoA dehydrogenase / enoyl-CoA hydratase / 3-hydroxybutyryl-CoA epimerase: SBO_2379.
Step 7: (S)-3-Hydroxytetradecanoyl-CoA <=> 3-Oxotetradecanoyl-CoA. (S)-3-Hydroxytetradecanoyl-CoA + NAD+ <=> 3-Oxotetradecanoyl-CoA + NADH (R04739, EC 1.1.1.35). Catalysed by 3-hydroxyacyl-CoA dehydrogenase / enoyl-CoA hydratase / 3-hydroxybutyryl-CoA epimerase: SBO_2379.
Step 8: 3-Oxotetradecanoyl-CoA <=> Lauroyl-CoA + Acetyl-CoA. Lauroyl-CoA + Acetyl-CoA <=> CoA + 3-Oxotetradecanoyl-CoA (R03858, EC 2.3.1.16). Catalysed by acetyl-CoA acyltransferase: SBO_2380, fadA.
Step 9: Lauroyl-CoA => 2-trans-Dodecenoyl-CoA. Reaction R03857. No gene is listed for this step.
Step 10: 2-trans-Dodecenoyl-CoA <=> (S)-3-Hydroxydodecanoyl-CoA. (S)-3-Hydroxydodecanoyl-CoA <=> 2-trans-Dodecenoyl-CoA + H2O (R04170, EC 4.2.1.17). Catalysed by 3-hydroxyacyl-CoA dehydrogenase / enoyl-CoA hydratase / 3-hydroxybutyryl-CoA epimerase: SBO_2379.
Step 11: (S)-3-Hydroxydodecanoyl-CoA <=> 3-Oxododecanoyl-CoA. (S)-3-Hydroxydodecanoyl-CoA + NAD+ <=> 3-Oxododecanoyl-CoA + NADH + H+ (R04741, EC 1.1.1.35). Catalysed by 3-hydroxyacyl-CoA dehydrogenase / enoyl-CoA hydratase / 3-hydroxybutyryl-CoA epimerase: SBO_2379.
Step 12: 3-Oxododecanoyl-CoA <=> Decanoyl-CoA + Acetyl-CoA. Decanoyl-CoA + Acetyl-CoA <=> CoA + 3-Oxododecanoyl-CoA (R04742, EC 2.3.1.16). Catalysed by acetyl-CoA acyltransferase: SBO_2380, fadA.
Step 13: Decanoyl-CoA => trans-Dec-2-enoyl-CoA. Reaction R04754. No gene is listed for this step.
Step 14: trans-Dec-2-enoyl-CoA <=> (S)-Hydroxydecanoyl-CoA. (S)-Hydroxydecanoyl-CoA <=> trans-Dec-2-enoyl-CoA + H2O (R04744, EC 4.2.1.17). Catalysed by 3-hydroxyacyl-CoA dehydrogenase / enoyl-CoA hydratase / 3-hydroxybutyryl-CoA epimerase: SBO_2379.
Step 15: (S)-Hydroxydecanoyl-CoA <=> 3-Oxodecanoyl-CoA. Reaction R04743. No gene is listed for this step.
Step 16: 3-Oxodecanoyl-CoA <=> Octanoyl-CoA + Acetyl-CoA. Octanoyl-CoA + Acetyl-CoA <=> CoA + 3-Oxodecanoyl-CoA (R03778, EC 2.3.1.16). Catalysed by acetyl-CoA acyltransferase: SBO_2380, fadA.
Step 17: Octanoyl-CoA => trans-Oct-2-enoyl-CoA. Reaction R03777. No gene is listed for this step.
Step 18: trans-Oct-2-enoyl-CoA <=> (S)-3-Hydroxyoctanoyl-CoA. (S)-3-Hydroxyoctanoyl-CoA <=> trans-Oct-2-enoyl-CoA + H2O (R04746, EC 4.2.1.17). Catalysed by 3-hydroxyacyl-CoA dehydrogenase / enoyl-CoA hydratase / 3-hydroxybutyryl-CoA epimerase: SBO_2379.
Step 19: (S)-3-Hydroxyoctanoyl-CoA <=> 3-Oxooctanoyl-CoA. (S)-3-Hydroxyoctanoyl-CoA + NAD+ <=> 3-Oxooctanoyl-CoA + NADH + H+ (R04745, EC 1.1.1.35). Catalysed by 3-hydroxyacyl-CoA dehydrogenase / enoyl-CoA hydratase / 3-hydroxybutyryl-CoA epimerase: SBO_2379.
Step 20: 3-Oxooctanoyl-CoA <=> Hexanoyl-CoA + Acetyl-CoA. Hexanoyl-CoA + Acetyl-CoA <=> CoA + 3-Oxooctanoyl-CoA (R04747, EC 2.3.1.16). Catalysed by acetyl-CoA acyltransferase: SBO_2380, fadA.
Step 21: Hexanoyl-CoA => trans-Hex-2-enoyl-CoA. Reaction R04751. No gene is listed for this step.
Step 22: trans-Hex-2-enoyl-CoA <=> (S)-Hydroxyhexanoyl-CoA. (S)-Hydroxyhexanoyl-CoA <=> trans-Hex-2-enoyl-CoA + H2O (R04749, EC 4.2.1.17). Catalysed by 3-hydroxyacyl-CoA dehydrogenase / enoyl-CoA hydratase / 3-hydroxybutyryl-CoA epimerase: SBO_2379.
Step 23: (S)-Hydroxyhexanoyl-CoA <=> 3-Oxohexanoyl-CoA. (S)-Hydroxyhexanoyl-CoA + NAD+ <=> 3-Oxohexanoyl-CoA + NADH + H+ (R04748, EC 1.1.1.35). Catalysed by 3-hydroxyacyl-CoA dehydrogenase / enoyl-CoA hydratase / 3-hydroxybutyryl-CoA epimerase: SBO_2379.
Step 24: 3-Oxohexanoyl-CoA <=> Butanoyl-CoA + Acetyl-CoA. Acetyl-CoA + Butanoyl-CoA <=> CoA + 3-Oxohexanoyl-CoA (R01177, EC 2.3.1.16, 2.3.1.9). Catalysed by acetyl-CoA C-acetyltransferase: yqeF (SBO_2736); acetyl-CoA acyltransferase: SBO_2380, fadA.
Step 25: Butanoyl-CoA <=> Crotonoyl-CoA. Reaction R01175. No gene is listed for this step.
Step 26: Crotonoyl-CoA <=> (S)-3-Hydroxybutanoyl-CoA. (S)-3-Hydroxybutanoyl-CoA <=> Crotonoyl-CoA + H2O (R03026, EC 4.2.1.17). Catalysed by 3-hydroxyacyl-CoA dehydrogenase / enoyl-CoA hydratase / 3-hydroxybutyryl-CoA epimerase: SBO_2379.
Step 27: (S)-3-Hydroxybutanoyl-CoA <=> Acetoacetyl-CoA. (S)-3-Hydroxybutanoyl-CoA + NAD+ <=> Acetoacetyl-CoA + NADH + H+ (R01975, EC 1.1.1.35). Catalysed by 3-hydroxyacyl-CoA dehydrogenase / enoyl-CoA hydratase / 3-hydroxybutyryl-CoA epimerase: SBO_2379.
Step 28: Acetoacetyl-CoA <=> Acetyl-CoA. 2 Acetyl-CoA <=> CoA + Acetoacetyl-CoA (R00238, EC 2.3.1.16, 2.3.1.9). Catalysed by acetyl-CoA C-acetyltransferase: yqeF; acetyl-CoA acyltransferase: SBO_2380, fadA.

Further reactions
- Hexadecanoic acid => Palmitoyl-CoA. ATP + Hexadecanoic acid + CoA <=> AMP + Palmitoyl-CoA + Diphosphate (R01280, EC 6.2.1.3). Catalysed by long-chain-fatty-acid---CoA ligase: fadD (SBO_1283).
- Hexadecanoyl-[acp] => 3-Oxostearoyl-[acp]. Hexadecanoyl-[acp] + Malonyl-[acyl-carrier protein] <=> 3-Oxostearoyl-[acp] + Acyl-carrier protein + CO2 (R07762, EC 2.3.1.179, 2.3.1.41). Catalysed by 3-oxoacyl-[acyl-carrier-protein] synthase I: fabB; 3-oxoacyl-[acyl-carrier-protein] synthase II: fabF.
- 3-Oxostearoyl-[acp] => (3R)-3-Hydroxyoctadecanoyl-[acyl-carrier protein]. 3-Oxostearoyl-[acp] + NADPH + H+ <=> (3R)-3-Hydroxyoctadecanoyl-[acyl-carrier protein] + NADP+ (R07763, EC 1.1.1.100). Catalysed by 3-oxoacyl-[acyl-carrier protein] reductase: fabG.
- (3R)-3-Hydroxyoctadecanoyl-[acyl-carrier protein] => (2E)-Octadecenoyl-[acp]. (3R)-3-Hydroxyoctadecanoyl-[acyl-carrier protein] <=> (2E)-Octadecenoyl-[acp] + H2O (R07764, EC 2.3.1.-, 4.2.1.-). Catalysed by 3-hydroxyacyl-[acyl-carrier-protein] dehydratase: fabZ.
- (2E)-Octadecenoyl-[acp] => Octadecanoyl-[acyl-carrier protein]. (2E)-Octadecenoyl-[acp] + NADH + H+ <=> Octadecanoyl-[acyl-carrier protein] + NAD+ (R07765, EC 1.3.1.9). Catalysed by enoyl-[acyl-carrier protein] reductase I: fabI.

Modules complete in this genome
- beta-Oxidation, acyl-CoA synthesis (M00086)
- Fatty acid biosynthesis, initiation (M00082)
- Fatty acid biosynthesis, elongation (M00083)
